2014_09_19_dead (marichards/methanococcus): Reactions with no subsystem
Organism: an organism or community that the file does not name
139 reactions and 101 genes.

reaction | equation | compartment | EC | gene rule | PMID
rxn05229_c0: NCAIR synthetase and NCAIR mutase | ATP + AIR + H2CO3 -> H + Phosphate + 5'-Phosphoribosyl-4-carboxy-5-aminoimidazole + ADP | cytosol | - | mmp0282 | -
rxn00558_c0: D-Glucose-6-phosphate ketol-isomerase | D-glucose-6-phosphate <-> D-fructose-6-phosphate | cytosol | 5.3.1.9 | mmp1295 | -
rxn04043_c0: ADP:D-fructose-6-phosphate 1-phosphotransferase | ADP + D-fructose-6-phosphate <-> D-fructose-1_6-bisphosphate + AMP | cytosol | 2.7.1.146 | mmp1296 | -
rxn10060_c0: NAD kinase (dTTP) | NAD + TTP <-> NADP + dTDP | cytosol | 2.7.1.23 | mmp1489 | -
rxn13782_c0: Protein biosynthesis | -> Protein_biosynthesis | cytosol | - | mmp1060 and mmp0326 and mmp0946 and mmp0575 and mmp0397 and mmp1592 and mmp1255 and mmp1011 and mmp1026 and mmp1474 and mmp0697 and mmp1510 and mmp0263 and mmp1614 and mmp0584 and mmp1496 and mmp0414 and mmp1616 | -
rxn13783_c0: DNA replication | -> DNA_replication | cytosol | - | (mmp0402 or mmp1397) and mmp1516 and mmp0594 and mmp0956 and mmp1286 and mmp0970 | -
rxn02187_c0: 2-Acetolactate methylmutase | ALCTT <-> 2-Oxo-3-hydroxyisovalerate | cytosol | 5.4.99.3, 1.1.1.86 | mmp0654 | -
rxn09296_c0: hydrogen peroxide reductase (thioredoxin) | Reduced thioredoxin + H2O2 -> Oxidized thioredoxin + 2 H2O | cytosol | 1.11.1.- | mmp1635 or mmp0958 | -
rxn11938_c0: Formylmethanofuran:(NAD) oxidoreductase | H2O + Formylmethanofuran + Fdox*1 <-> H + CO2 + Methanofuran + Fdred*1 | cytosol | 1.2.99.5 | (mmp1244 and mmp1245 and mmp1246 and mmp1247 and mmp1248 and (mmp1249 or mmp0070)) or (mmp0508 and mmp0509 and mmp0510 and (mmp0511 or mmp0512)) | -
rxn13784_c0: RNA transcription | -> RNA_transcription | cytosol | - | mmp1526 and mmp0323 | -
rxn11944_c0: Methyltransferase | Tetrahydropteroyltri-L-glutamate + S-Adenosyl-L-methionine -> H + 5-Methyltetrahydropteroyltri-L-glutamate + S-Adenosyl-homocysteine | cytosol | 2.1.1.- | mmp0401 | -
rxn09448_c0: fatty-acid--CoA ligase (octadecenoate) | H + CoA + ATP + octadecenoate -> PPi + AMP + Octadecenoyl-CoA | cytosol | 6.2.1.3 | mmp0566 | -
rxn09467_c0: Fatty acid oxidation (double bond on odd num. carbon), peroxisomal | 8 CoA + 8 H2O + 8 NAD + 7 O2 + Octadecenoyl-CoA -> 8 H + 9 Acetyl-CoA + 8 NADH + 7 H2O2 | cytosol | - | - | -
rxn05938_c0: rxn05938 | H + CO2 + Acetyl-CoA + Fdred*2 <-> CoA + Pyruvate + Fdox*2 | cytosol | 1.2.7.1 | mmp1504 and mmp1502 and mmp1505 and mmp1507 and mmp1503 and mmp1506 | -
rxn05939_c0: 2-oxoglutarate synthase (rev) | H + CO2 + Succinyl-CoA + Fdred*2 <-> CoA + 2-Oxoglutarate + Fdox*2 | cytosol | 1.2.7.3 | mmp1687 and mmp1316 and mmp0003 and mmp1315 | -
CODH: Carbon monoxide dehydrogenase | 2 H + CO2 + CoA + 5-Methyl-H4MPT + Fdred*2 <-> Acetyl-CoA + H2O + H4MPT + Fdox*2 | cytosol | - | mmp0979 and mmp0980 and mmp0981 and mmp0982 and mmp0983 and mmp0984 and mmp0985 | -
rxn05744_c0: b-ketoacyl synthetase (n-C14:0) | 17 H + Acetyl-CoA + 12 NADPH + 6 Malonyl-CoA -> 6 CO2 + 7 CoA + 5 H2O + 12 NADP + Myristic_acid | cytosol | 2.3.1.41 | - | -
rxn09433_c0: fatty acid synthase (n-C16:0) | 3 H + 2 NADPH + Myristic_acid + Malonyl-CoA -> CO2 + CoA + H2O + 2 NADP + Palmitate | cytosol | 2.3.1.85 | - | -
rxn09429_c0: fatty acid synthase (n-C18:0) | 3 H + 2 NADPH + Palmitate + Malonyl-CoA -> CO2 + CoA + H2O + 2 NADP + Octadecanoate (n-C18:0) | cytosol | 2.3.1.85 | - | -
rxn08822_c0: Lysophospholipase L2 (2-acylglycerophosphotidate, n-C18:0) | H + Octadecanoate (n-C18:0) + Glycerol-3-phosphate -> H2O + 2-octadecanoyl-sn-glycerol_3-phosphate | cytosol | 3.1.1.5 | - | -
rxn09128_c0: Phospholipase A1 (phosphatidate, n-C18:0) (periplasm) | H + Octadecanoate (n-C18:0) + 2-octadecanoyl-sn-glycerol_3-phosphate -> H2O + 1_2-dioctadecanoyl-sn-glycerol_3-phosphate | cytosol | 3.1.1.32 | mmp0276 | -
rxn08311_c0: CDP-diacylglycerol synthetase (n-C18:0) | CTP + 1_2-dioctadecanoyl-sn-glycerol_3-phosphate <-> PPi + CDP-1_2-dioctadecanoylglycerol | cytosol | 2.7.7.41 | mmp1698 | -
rxn09210_c0: Phosphatidylserine syntase (n-C18:0) | L-Serine + CDP-1_2-dioctadecanoylglycerol -> H + CMP + phosphatidylserine_dioctadecanoyl | cytosol | 2.7.8.8 | mmp1171 | -
rxn09202_c0: Phosphatidylserine decarboxylase (n-C18:0) | 2 H + phosphatidylserine_dioctadecanoyl -> CO2 + phosphatidylethanolamine_dioctadecanoyl | cytosol | 4.1.1.65 | - | -
rxn09113_c0: Phosphatidylglycerol synthase (n-C18:0) | CDP-1_2-dioctadecanoylglycerol + Glycerol-3-phosphate -> CMP + Phosphatidylglycerophosphate_dioctadecanoyl | cytosol | 2.7.8.5 | - | -
rxn09106_c0: phosphatidylglycerol phosphate phosphatase (n-C18:0) | H2O + Phosphatidylglycerophosphate_dioctadecanoyl -> H + Phosphate + Phosphatidylglycerol_dioctadecanoyl | cytosol | 3.1.3.27 | mmp1631 | -
rxn10336_c0: stearoyl-cardiolipin synthase | 2 Phosphatidylglycerol_dioctadecanoyl -> Glycerol + Stearoylcardiolipin_B._subtilis | cytosol | - | - | -
rxn09437_c0: fatty acid synthase (n-C14:0) | CO2 + CoA + H2O + 2 NADP + Myristic_acid -> 3 H + 2 NADPH + ddca + Malonyl-CoA | cytosol | 2.3.1.85 | - | -
rxn08020_c0: acyl-[acyl-carrier-protein] synthetase  (n-C12:0) | H + ATP + ACP + ddca -> PPi + AMP + Dodecanoyl-ACP | cytosol | 6.2.1.20 | - | -
rxn10100_c0: 3-hydroxy-myristoyl-ACP synthesis | 2 H + NADPH + Malonyl-acyl-carrierprotein- + Dodecanoyl-ACP -> CO2 + NADP + ACP + HMA | cytosol | - | - | -
rxn10954_c0: C180SN | 7 CO2 + 8 H2O + 16 NADP + 7 ACP + Octadecanoyl-ACP -> 23 H + 16 NADPH + 7 Malonyl-acyl-carrierprotein- + Acetoacetyl-ACP | cytosol | - | - | -
rxn05388_c0: 5-methyl-hexanoyl-ACP:malonyl-[acyl-carrier-protein] C-acyltransferase (decarboxylating) | H + 5-methyl-hexanoyl-ACP + Malonyl-acyl-carrierprotein- -> CO2 + ACP + 7-methyl-3-oxo-octanoyl-ACP | cytosol | 2.3.1.0 | mmp1211 | -
rxn05389_c0: 7-methyl-3-oxo-octanoyl-ACP:NADP+ oxidoreductase | H + NADPH + 7-methyl-3-oxo-octanoyl-ACP -> NADP + 7-methyl-3-hydroxy-octanoyl-ACP | cytosol | 1.1.1.0 | - | -
rxn05390_c0: 7-methyl-3-hydroxy-octanoyl-ACP hydro-lyase | 7-methyl-3-hydroxy-octanoyl-ACP -> H2O + 7-methyl-trans-oct-2-enoyl-ACP | cytosol | 4.2.1.0 | - | -
rxn05391_c0: 7-methyl-trans-oct-2-enoyl-ACP:NADP+ oxidoreductase (A-specific) | H + NADPH + 7-methyl-trans-oct-2-enoyl-ACP -> NADP + 7-methyl-octanoyl-ACP | cytosol | 1.3.1.0 | - | -
rxn05392_c0: 7-methyl-octanoyl-ACP:malonyl-[acyl-carrier-protein] C-acyltransferase (decarboxylating) | H + Malonyl-acyl-carrierprotein- + 7-methyl-octanoyl-ACP -> CO2 + ACP + 9-methyl-3-oxo-decanoyl-ACP | cytosol | 2.3.1.0 | mmp1211 | -
rxn05393_c0: 9-methyl-3-oxo-decanoyl-ACP:NADP+ oxidoreductase | H + NADPH + 9-methyl-3-oxo-decanoyl-ACP -> NADP + 9-methyl-3-hydroxy-decanoyl-ACP | cytosol | 1.1.1.0 | - | -
rxn05394_c0: 9-methyl-3-hydroxy-decanoyl-ACP hydro-lyase | 9-methyl-3-hydroxy-decanoyl-ACP -> H2O + 9-methyl-trans-dec-2-enoyl-ACP | cytosol | 4.2.1.0 | - | -
rxn05395_c0: 9-methyl-trans-dec-2-enoyl-ACP:NADP+ oxidoreductase (A-specific) | H + NADPH + 9-methyl-trans-dec-2-enoyl-ACP -> NADP + 9-methyl-decanoyl-ACP | cytosol | 1.3.1.0 | - | -
rxn05396_c0: 9-methyl-decanoyl-ACP:malonyl-[acyl-carrier-protein] C-acyltransferase (decarboxylating) | H + Malonyl-acyl-carrierprotein- + 9-methyl-decanoyl-ACP -> CO2 + ACP + 11-methyl-3-oxo-dodecanoyl-ACP | cytosol | 2.3.1.0 | mmp1211 | -
rxn05397_c0: 11-methyl-3-oxo-dodecanoyl-ACP:NADP+ oxidoreductase | H + NADPH + 11-methyl-3-oxo-dodecanoyl-ACP -> NADP + 11-methyl-3-hydroxy-dodecanoyl-ACP | cytosol | 1.1.1.0 | - | -
rxn05398_c0: 11-methyl-3-hydroxy-dodecanoyl-ACP hydro-lyase | 11-methyl-3-hydroxy-dodecanoyl-ACP -> H2O + 11-methyl-trans-dodec-2-enoyl-ACP | cytosol | 4.2.1.0 | - | -
rxn05399_c0: 11-methyl-trans-dodec-2-enoyl-ACP:NADP+ oxidoreductase (A-specific) | H + NADPH + 11-methyl-trans-dodec-2-enoyl-ACP -> NADP + 11-methyl-dodecanoyl-ACP | cytosol | 1.3.1.0 | - | -
rxn05400_c0: 11-methyl-dodecanoyl-ACP:malonyl-[acyl-carrier-protein] C-acyltransferase (decarboxylating) | H + Malonyl-acyl-carrierprotein- + 11-methyl-dodecanoyl-ACP -> CO2 + ACP + 13-methyl-3-oxo-tetra-decanoyl-ACP | cytosol | 2.3.1.0 | mmp1211 | -
rxn05401_c0: 13-methyl-3-oxo-tetra-decanoyl-ACP:NADP+ oxidoreductase | H + NADPH + 13-methyl-3-oxo-tetra-decanoyl-ACP -> NADP + 13-methyl-3-hydroxy-tetra-decanoyl-ACP | cytosol | 1.1.1.0 | - | -
rxn05402_c0: 13-methyl-3-hydroxy-tetra-decanoyl-ACP hydro-lyase | 13-methyl-3-hydroxy-tetra-decanoyl-ACP -> H2O + 13-methyl-trans-tetra-dec-2-enoyl-ACP | cytosol | 4.2.1.0 | - | -
rxn05403_c0: 13-methyl-trans-tetra-dec-2-enoyl-ACP:NADP+ oxidoreductase (A-specific) | H + NADPH + 13-methyl-trans-tetra-dec-2-enoyl-ACP -> NADP + 13-methyl-tetra-decanoyl-ACP | cytosol | 1.3.1.0 | - | -
rxn05404_c0: 13-methyl-tetra-decanoyl-ACP:malonyl-[acyl-carrier-protein] C-acyltransferase (decarboxylating) | H + Malonyl-acyl-carrierprotein- + 13-methyl-tetra-decanoyl-ACP -> CO2 + ACP + 15-methyl-3-oxo-hexa-decanoyl-ACP | cytosol | 2.3.1.0 | mmp1211 | -
rxn05405_c0: 15-methyl-3-oxo-hexa-decanoyl-ACP:NADP+ oxidoreductase | H + NADPH + 15-methyl-3-oxo-hexa-decanoyl-ACP -> NADP + 15-methyl-3-hydroxy-hexa-decanoyl-ACP | cytosol | 1.1.1.0 | - | -
rxn05406_c0: 15-methyl-3-hydroxy-hexa-decanoyl-ACP hydro-lyase | 15-methyl-3-hydroxy-hexa-decanoyl-ACP -> H2O + 15-methyl-trans-hexa-dec-2-enoyl-ACP | cytosol | 4.2.1.0 | - | -
rxn05444_c0: 15-methyl-trans-hexa-dec-2-enoyl-ACP:NAD+ oxidoreductase (A-specific) | H + NADH + 15-methyl-trans-hexa-dec-2-enoyl-ACP -> NAD + 15-methyl-hexa-decanoyl-ACP | cytosol | 1.3.1.0 | - | -
rxn05454_c0: 15-methyl-hexa-decanoyl-ACP:[acyl-carrier-protein] transferase | CoA + 15-methyl-hexa-decanoyl-ACP -> Iso C170 CoA C38H64N7O17P3S1 + ACP | cytosol | 2.3.1.0 | - | -
rxn05358_c0: 2-methylbutanoyl-CoA:[acyl-carrier-protein] transferase | ACP + 2-Methylbutyryl-CoA -> CoA + 2-methylbutyryl-ACP | cytosol | 2.3.1.0 | - | -
rxn05359_c0: 4-methyl-3-oxo-hexanoyl-ACP:malonyl-[acyl-carrier-protein] C-acyltransferase (decarboxylating) | H + Malonyl-acyl-carrierprotein- + 2-methylbutyryl-ACP -> CO2 + ACP + 4-methyl-3-oxo-hexanoyl-ACP | cytosol | 2.3.1.0 | mmp1211 | -
rxn05360_c0: 4-methyl-3-oxo-hexanoyl-ACP:NADP+ oxidoreductase | H + NADPH + 4-methyl-3-oxo-hexanoyl-ACP -> NADP + 4-methyl-3-hydroxy-hexanoyl-ACP | cytosol | 1.1.1.0 | - | -
rxn05361_c0: 4-methyl-3-hydroxy-hexanoyl-ACP hydro-lyase | 4-methyl-3-hydroxy-hexanoyl-ACP -> H2O + 4-methyl-trans-hex-2-enoyl-ACP | cytosol | 4.2.1.0 | - | -
rxn05362_c0: 4-methyl-trans-hex-2-enoyl-ACP:NADP+ oxidoreductase (A-specific) | H + NADPH + 4-methyl-trans-hex-2-enoyl-ACP -> NADP + 4-methyl-hexanoyl-ACP | cytosol | 1.3.1.0 | - | -
rxn05363_c0: 4-methyl-hexanoyl-ACP:malonyl-[acyl-carrier-protein] C-acyltransferase (decarboxylating) | H + Malonyl-acyl-carrierprotein- + 4-methyl-hexanoyl-ACP -> CO2 + ACP + 6-methyl-3-oxo-octanoyl-ACP | cytosol | 2.3.1.0 | mmp1211 | -
rxn05364_c0: 6-methyl-3-oxo-octanoyl-ACP:NADP+ oxidoreductase | H + NADPH + 6-methyl-3-oxo-octanoyl-ACP -> NADP + 6-methyl-3-hydroxy-octanoyl-ACP | cytosol | 1.1.1.0 | - | -
rxn05365_c0: 6-methyl-3-hydroxy-octanoyl-ACP hydro-lyase | 6-methyl-3-hydroxy-octanoyl-ACP -> H2O + 6-methyl-trans-oct-2-enoyl-ACP | cytosol | 4.2.1.0 | - | -
rxn05366_c0: 6-methyl-trans-oct-2-enoyl-ACP:NADP+ oxidoreductase (A-specific) | H + NADPH + 6-methyl-trans-oct-2-enoyl-ACP -> NADP + 6-methyl-octanoyl-ACP | cytosol | 1.3.1.0 | - | -
rxn05367_c0: 6-methyl-octanoyl-ACP:malonyl-[acyl-carrier-protein] C-acyltransferase (decarboxylating) | H + Malonyl-acyl-carrierprotein- + 6-methyl-octanoyl-ACP -> CO2 + ACP + 8-methyl-3-oxo-decanoyl-ACP | cytosol | 2.3.1.0 | mmp1211 | -
rxn05368_c0: 8-methyl-3-oxo-decanoyl-ACP:NADP+ oxidoreductase | H + NADPH + 8-methyl-3-oxo-decanoyl-ACP -> NADP + 8-methyl-3-hydroxy-decanoyl-ACP | cytosol | 1.1.1.0 | - | -
rxn05369_c0: 8-methyl-3-hydroxy-decanoyl-ACP hydro-lyase | 8-methyl-3-hydroxy-decanoyl-ACP -> H2O + 8-methyl-trans-dec-2-enoyl-ACP | cytosol | 4.2.1.0 | - | -
rxn05370_c0: 8-methyl-trans-dec-2-enoyl-ACP:NADP+ oxidoreductase (A-specific) | H + NADPH + 8-methyl-trans-dec-2-enoyl-ACP -> NADP + 8-methyl-decanoyl-ACP | cytosol | 1.3.1.0 | - | -
rxn05371_c0: 8-methyl-decanoyl-ACP:malonyl-[acyl-carrier-protein] C-acyltransferase (decarboxylating) | H + Malonyl-acyl-carrierprotein- + 8-methyl-decanoyl-ACP -> CO2 + ACP + 10-methyl-3-oxo-dodecanoyl-ACP | cytosol | 2.3.1.0 | mmp1211 | -
rxn05372_c0: 10-methyl-3-oxo-dodecanoyl-ACP:NADP+ oxidoreductase | H + NADPH + 10-methyl-3-oxo-dodecanoyl-ACP -> NADP + 10-methyl-3-hydroxy-dodecanoyl-ACP | cytosol | 1.1.1.0 | - | -
rxn05373_c0: 10-methyl-3-hydroxy-dodecanoyl-ACP hydro-lyase | 10-methyl-3-hydroxy-dodecanoyl-ACP -> H2O + 10-methyl-trans-dodec-2-enoyl-ACP | cytosol | 4.2.1.0 | - | -
rxn05374_c0: 10-methyl-trans-dodec-2-enoyl-ACP:NADP+ oxidoreductase (A-specific) | H + NADPH + 10-methyl-trans-dodec-2-enoyl-ACP -> NADP + 10-methyl-dodecanoyl-ACP | cytosol | 1.3.1.0 | - | -
rxn05375_c0: 10-methyl-dodecanoyl-ACP:malonyl-[acyl-carrier-protein] C-acyltransferase (decarboxylating) | H + Malonyl-acyl-carrierprotein- + 10-methyl-dodecanoyl-ACP -> CO2 + ACP + 12-methyl-3-oxo-tetra-decanoyl-ACP | cytosol | 2.3.1.0 | mmp1211 | -
rxn05376_c0: 12-methyl-3-oxo-tetra-decanoyl-ACP:NADP+ oxidoreductase | H + NADPH + 12-methyl-3-oxo-tetra-decanoyl-ACP -> NADP + 12-methyl-3-hydroxy-tetra-decanoyl-ACP | cytosol | 1.1.1.0 | - | -
rxn05377_c0: 12-methyl-3-hydroxy-tetra-decanoyl-ACP hydro-lyase | 12-methyl-3-hydroxy-tetra-decanoyl-ACP -> H2O + 12-methyl-trans-tetra-dec-2-enoyl-ACP | cytosol | 4.2.1.0 | - | -
rxn05378_c0: 12-methyl-trans-tetra-dec-2-enoyl-ACP:NADP+ oxidoreductase (A-specific) | H + NADPH + 12-methyl-trans-tetra-dec-2-enoyl-ACP -> NADP + 12-methyl-tetra-decanoyl-ACP | cytosol | 1.3.1.0 | - | -
rxn05379_c0: 12-methyl-tetra-decanoyl-ACP:malonyl-[acyl-carrier-protein] C-acyltransferase (decarboxylating) | H + Malonyl-acyl-carrierprotein- + 12-methyl-tetra-decanoyl-ACP -> CO2 + ACP + 14-methyl-3-oxo-hexa-decanoyl-ACP | cytosol | 2.3.1.0 | mmp1211 | -
rxn05380_c0: 14-methyl-3-oxo-hexa-decanoyl-ACP:NADP+ oxidoreductase | H + NADPH + 14-methyl-3-oxo-hexa-decanoyl-ACP -> NADP + 14-methyl-3-hydroxy-hexa-decanoyl-ACP | cytosol | 1.1.1.0 | - | -
rxn05381_c0: 14-methyl-3-hydroxy-hexa-decanoyl-ACP hydro-lyase | 14-methyl-3-hydroxy-hexa-decanoyl-ACP -> H2O + 14-methyl-trans-hexa-dec-2-enoyl-ACP | cytosol | 4.2.1.0 | - | -
rxn05438_c0: 14-methyl-trans-hexa-dec-2-enoyl-ACP:NAD+ oxidoreductase (A-specific) | H + NADH + 14-methyl-trans-hexa-dec-2-enoyl-ACP -> NAD + 14-methyl-hexa-decanoyl-ACP | cytosol | 1.3.1.0 | - | -
rxn05452_c0: 14-methyl-hexa-decanoyl-ACP:[acyl-carrier-protein] transferase | CoA + 14-methyl-hexa-decanoyl-ACP -> Anteiso C170 CoA C38H64N7O17P3S1 + ACP | cytosol | 2.3.1.0 | - | -
rxn05457_c0: tetradecanoyl-ACP:[acyl-carrier-protein] transferase | Myristoyl-CoA + ACP -> CoA + Myristoyl-ACP | cytosol | 2.3.1.1 | - | -
rxn05383_c0: 3-methylbutanoyl-CoA:[acyl-carrier-protein] transferase | ACP + Isovaleryl-CoA -> CoA + isovaleryl-ACP | cytosol | 2.3.1.0 | - | -
rxn05384_c0: 3-methylbutanoyl-ACP:malonyl-[acyl-carrier-protein] C-acyltransferase (decarboxylating) | H + Malonyl-acyl-carrierprotein- + isovaleryl-ACP -> CO2 + ACP + 5-methyl-3-oxo-hexanoyl-ACP | cytosol | 2.3.1.0 | mmp1211 | -
rxn05385_c0: 5-methyl-3-oxo-hexanoyl-ACP:NADP+ oxidoreductase | H + NADPH + 5-methyl-3-oxo-hexanoyl-ACP -> NADP + 5-methyl-3-hydroxy-hexanoyl-ACP | cytosol | 1.1.1.0 | - | -
rxn05386_c0: 5-methyl-3-hydroxy-hexanoyl-ACP hydro-lyase | 5-methyl-3-hydroxy-hexanoyl-ACP -> H2O + 5-methyl-trans-hex-2-enoyl-ACP | cytosol | 4.2.1.0 | - | -
rxn05387_c0: 5-methyl-trans-hex-2-enoyl-ACP:NADP+ oxidoreductase (A-specific) | H + NADPH + 5-methyl-trans-hex-2-enoyl-ACP -> NADP + 5-methyl-hexanoyl-ACP | cytosol | 1.3.1.0 | - | -
rxn10215_c0: anteisoheptadecanoyl-1-acylglycerol-3-phosphate O-acyltransferase | Anteiso C170 CoA C38H64N7O17P3S1 + 1-anteisoheptadecanoyl-sn-glycerol_3-phosphate -> CoA + 1_2-dianteisoheptadecanoyl-sn-glycerol_3-phosphate | cytosol | 2.3.1.51 | - | -
rxn10221_c0: anteisoheptadecanoyl-phosphatidate cytidylyltransferase | CTP + 1_2-dianteisoheptadecanoyl-sn-glycerol_3-phosphate <-> PPi + CDP-1_2-dianteisoheptadecanoylglycerol | cytosol | 2.7.7.41 | mmp1698 | -
rxn10227_c0: anteisoheptadecanoyl-CDPdiacylglycerol-serine O-phosphatidyltransferase | L-Serine + CDP-1_2-dianteisoheptadecanoylglycerol -> H + CMP + Dianteisoheptadecanoylphosphatidylserine | cytosol | 2.7.8.8 | mmp1171 | -
rxn10233_c0: anteisoheptadecanoyl-phosphatidylserine decarboxylase | 2 H + Dianteisoheptadecanoylphosphatidylserine -> CO2 + Dianteisoheptadecanoylphosphatidylethanolamine | cytosol | 4.1.1.65 | - | -
rxn10260_c0: anteisoheptadecanoyl-CDPdiacylglycerol:sn-glycerol-3-phosphate 3-phosphatidyltransferase | CDP-1_2-dianteisoheptadecanoylglycerol + Glycerol-3-phosphate -> CMP + Dianteisoheptadecanoylphosphatidylglycerophosphate | cytosol | 2.7.8.5 | - | -
rxn10266_c0: anteisoheptadecanoyl-Phosphatidylglycerophosphate phosphohydrolase | H2O + Dianteisoheptadecanoylphosphatidylglycerophosphate -> H + Phosphate + Dianteisoheptadecanoylphosphatidylglycerol | cytosol | 3.1.3.27 | mmp1631 | -
rxn10338_c0: anteisoheptadecanoyl-cardiolipin synthase | 2 Dianteisoheptadecanoylphosphatidylglycerol -> Glycerol + Anteisoheptadecanoylcardiolipin_B._subtilis | cytosol | - | - | -
rxn10206_c0: anteisoheptadecanoyl-glycerol-3-phosphate O-acyltransferase | Anteiso C170 CoA C38H64N7O17P3S1 + Glycerol-3-phosphate -> CoA + 1-anteisoheptadecanoyl-sn-glycerol_3-phosphate | cytosol | 2.3.1.15 | - | -
rxn10214_c0: isoheptadecanoyl-1-acylglycerol-3-phosphate O-acyltransferase | Iso C170 CoA C38H64N7O17P3S1 + 1-isoheptadecanoyl-sn-glycerol_3-phosphate -> CoA + 1_2-diisoheptadecanoyl-sn-glycerol_3-phosphate | cytosol | 2.3.1.51 | - | -
rxn10220_c0: isoheptadecanoyl-phosphatidate cytidylyltransferase | CTP + 1_2-diisoheptadecanoyl-sn-glycerol_3-phosphate <-> PPi + CDP-1_2-diisoheptadecanoylglycerol | cytosol | 2.7.7.41 | mmp1698 | -
rxn10226_c0: isoheptadecanoyl-CDPdiacylglycerol-serine O-phosphatidyltransferase | L-Serine + CDP-1_2-diisoheptadecanoylglycerol -> H + CMP + Diisoheptadecanoylphosphatidylserine | cytosol | 2.7.8.8 | mmp1171 | -
rxn10232_c0: isoheptadecanoyl-phosphatidylserine decarboxylase | 2 H + Diisoheptadecanoylphosphatidylserine -> CO2 + Diisoheptadecanoylphosphatidylethanolamine | cytosol | 4.1.1.65 | - | -
rxn10259_c0: isoheptadecanoyl-CDPdiacylglycerol:sn-glycerol-3-phosphate 3-phosphatidyltransferase | CDP-1_2-diisoheptadecanoylglycerol + Glycerol-3-phosphate -> CMP + Diisoheptadecanoylphosphatidylglycerophosphate | cytosol | 2.7.8.5 | - | -
rxn10265_c0: isoheptadecanoyl-Phosphatidylglycerophosphate phosphohydrolase | H2O + Diisoheptadecanoylphosphatidylglycerophosphate -> H + Phosphate + Diisoheptadecanoylphosphatidylglycerol | cytosol | 3.1.3.27 | mmp1631 | -
rxn10337_c0: isoheptadecanoyl-cardiolipin synthase | 2 Diisoheptadecanoylphosphatidylglycerol -> Glycerol + Isoheptadecanoylcardiolipin_B._subtilis | cytosol | - | - | -
rxn10205_c0: isoheptadecanoyl-glycerol-3-phosphate O-acyltransferase | Iso C170 CoA C38H64N7O17P3S1 + Glycerol-3-phosphate -> CoA + 1-isoheptadecanoyl-sn-glycerol_3-phosphate | cytosol | 2.3.1.15 | - | -
rxn02185_c0: 2-Acetolactate pyruvate-lyase (carboxylating) | ALCTT + TPP <-> Pyruvate + 2-Hydroxyethyl-ThPP | cytosol | 2.2.1.6 | mmp0651 and mmp0650 | -
rxn03194_c0: (S)-2-Aceto-2-hydroxybutanoate pyruvate-lyase (carboxylating) | 2-Hydroxyethyl-ThPP + 2-Oxobutyrate <-> 2-Aceto-2-hydroxybutanoate + TPP | cytosol | 2.2.1.6 | mmp0651 and mmp0650 | -
rxn04675_c0: isochorismate:2-oxoglutarate:cyclodienyltransferase(decarboxylating, | CO2 + Pyruvate + SHCHC -> H + 2-Oxoglutarate + Isochorismate | cytosol | 2.5.1.64, 4.1.1.71, 4.1.3.- | - | -
rxn10052_c0: adenylate kinase (Inorganic triphosphate) | H + AMP + Triphosphate -> ADP + PPi | cytosol | 2.7.4.3 | - | -
rxn08708_c0: LPS heptose kinase I (LPS core synthesis) | ATP + heptosyl-heptosyl-kdo2-lipidA -> ADP + phospho-heptosyl-heptosyl-kdo2-lipidA | cytosol | 2.7.-.- | - | -
rxn08712_c0: heptosyltransferase III (LPS core synthesis) | ADP-L-glycero-D-manno-heptose + phospho-heptosyl-heptosyl-kdo2-lipidA -> ADP + heptosyl-phospho-heptosyl-heptosyl-kdo2-lipidA | cytosol | 2.4.1.- | - | -
rxn08709_c0: LPS heptose kinase II (LPS core synthesis) | ATP + heptosyl-phospho-heptosyl-heptosyl-kdo2-lipidA -> ADP + phospho-heptosyl-phospho-heptosyl-heptosyl-kdo2-lipidA | cytosol | - | - | -
rxn08954_c0: 3-deoxy-D-manno-octulosonic acid transferase III (LPS core biosynthesis) | CMP-KDO + phospho-heptosyl-phospho-heptosyl-heptosyl-kdo2-lipidA -> CMP + kdo-phospho-heptosyl-phospho-heptosyl-heptosyl-kdo2-lipidA | cytosol | - | - | -
rxn09225_c0: rhamnosyltransferase I (LPS core biosynthesis) | dTDP-rhamnose + kdo-phospho-heptosyl-phospho-heptosyl-heptosyl-kdo2-lipidA -> dTDP + inner_core_oligosaccharide_lipid_A | cytosol | - | - | -
rxn08618_c0: glucosyltransferase I (LPS core synthesis) | UDP-glucose + inner_core_oligosaccharide_lipid_A -> UDP + glucosyl-inner_core_oligosaccharide_lipid_A | cytosol | 2.4.1.- | mmp1293 | -
rxn08583_c0: galactosyltransferase I (LPS core synthesis) | UDP-glucose + glucosyl-inner_core_oligosaccharide_lipid_A -> UDP + galactosyl-glucosyl-inner_core_oligosaccharide_lipid_A | cytosol | 2.4.1.- | - | -
rxn08619_c0: glucosyltransferase II (LPS core synthesis) | UDP-glucose + galactosyl-glucosyl-inner_core_oligosaccharide_lipid_A -> UDP + glucosyl-galactosyl-glucosyl-inner_core_oligosaccharide_lipid_A | cytosol | 2.4.1.- | - | -
rxn08620_c0: glucosyltransferase III (LPS core synthesis) | UDP-glucose + glucosyl-galactosyl-glucosyl-inner_core_oligosaccharide_lipid_A -> UDP + glucosyl-glucosyl-galactosyl-glucosyl-inner_core_oligosaccharide_lipid_A | cytosol | 2.4.1.- | - | -
rxn08713_c0: heptosyltransferase IV (LPS core synthesis) | ADP-L-glycero-D-manno-heptose + glucosyl-glucosyl-galactosyl-glucosyl-inner_core_oligosaccharide_lipid_A -> ADP + core_oligosaccharide_lipid_A | cytosol | 2.4.1.56 | mmp0356 | -
rxn00393_c0: D-Glucose-1-phosphate:riboflavin 5'-phosphotransferase | FMN + (2R,3S,4R,5R)-2,3,4,5,6-pentahydroxyhexanal -> Riboflavin + Glucose-1-phosphate | cytosol | 2.7.1.42 | - | -
rxn09562_c0: guanylate kinase (GMP:dATP) | dATP + GMP -> dADP + GDP | cytosol | 2.7.4.8 | - | -
rxn12224_c0: 2-octaprenyl-6-methoxyphenol hydroxylase | O2 + 2-Octaprenyl-6-methoxyphenol -> H2O + 2-Octaprenyl-6-methoxy-1_4-benzoquinone | cytosol | - | - | -
rxn10199_c0: Peptidoglycan subunit synthesis | Undecaprenyl-diphospho-N-acetylmuramoyl-N-acetylglucosamine-L-ala-D-glu-meso-2-6-diaminopimeloyl-D-ala-D-ala + Peptidoglycan_polymer_n-1_subunits -> Bactoprenyl_diphosphate + Peptidoglycan_polymer_n_subunits | cytosol | - | - | -
rxn00137_c0: Adenosine 3',5'-bisphosphate 3'(2')-phosphohydrolase | H2O + Adenosine_3-5-bisphosphate -> H + Phosphate + AMP | cytosol | 3.1.3.7 | - | -
rxn02898_c0: O-Succinylbenzoyl-CoA 1,4-dihydroxy-2-naphthoate-lyase | CoA + 1-4-Dihydroxy-2-naphthoate -> Succinylbenzoyl-CoA | cytosol | 4.1.3.36 | - | -
rxn12225_c0: 2-octaprenylphenol hydroxylase | O2 + 2 2-Octaprenylphenol -> 2 2-Octaprenyl-6-hydroxyphenol | cytosol | - | - | -
rxn08349_c0: 2,3-diketo-5-methylthio-1-phosphopentane degradation reaction | 3 H2O + 2 NAD + 2_3-diketo5-methylthio-1-phosphopentane -> 5 H + Phosphate + Formate + 2 NADH + 4-methylthio_2-oxobutyrate | cytosol | - | - | -
Fdh: Formate dehydrogenase | H + Formate + Coenzyme_F420 <-> CO2 + Reduced_coenzyme_F420 | cytosol | - | (mmp0138 and mmp0139) or (mmp1297 and mmp1298) | -
Hdr_formate: Formate-utilizing heterodisulfide reductase | 2 Formate + CoM-S-S-CoB + Fdox*1 -> 2 CO2 + CoM + HTP + Fdred*1 | cytosol | - | ((mmp0825 or mmp1697) and ((mmp1053 and mmp1054) or (mmp1155 and mmp1154))) and ((mmp0138 and mmp0139) or (mmp1297 and mmp1298)) | -
SuccOR: Succinate oxidoreductase | Fumarate + CoM + HTP -> Succinate + CoM-S-S-CoB | cytosol | - | mmp1277 and mmp1067 | -
HdrABC: Heterodisulfide reductase | CoM-S-S-CoB + 2 H2 + Fdox*1 -> 2 H + CoM + HTP + Fdred*1 | cytosol | - | ((mmp0825 and mmp0821 and mmp0822 and mmp0823 and mmp0824) or (mmp1697 and mmp1692 and mmp1693 and mmp1694 and mmp1695 and mmp1696)) and ((mmp1053 and mmp1054) or (mmp1155 and mmp1154)) | -
rxn08527_c0: fumarate reductase | Fumarate + Menaquinol_8 <-> Succinate + Menaquinone_8 | cytosol | 1.3.99.1 | (mmp1277 and mmp1067) or mmp1277 | -
rxn08336_c0: dihydroorotic acid (menaquinone-8) | Menaquinone_8 + S-Dihydroorotate -> Menaquinol_8 + Orotate | cytosol | 1.3.3.1 | mmp0439 and mmp0919 | -
rxn08528_c0: fumarate reductase | Fumarate + 2-Demethylmenaquinol_8 <-> Succinate + 2-Demethylmenaquinone_8 | cytosol | 1.3.99.1 | (mmp1277 and mmp1067) or mmp1277 | -
rxn10094_c0: S-adenosylmethione:2-demethylmenaquinone methyltransferase | S-Adenosyl-L-methionine + 2-Demethylmenaquinone_8 -> H + Menaquinone_8 + S-Adenosyl-homocysteine | cytosol | - | mmp0497 | -
rxn09315_c0: Trimethylamine N-oxide reductase (demethylmenaquinol 8) | H2O + 2-Demethylmenaquinone_8 + CH33N -> H + 2-Demethylmenaquinol_8 + CH33NO | cytosol | - | mmp1502 | -
rxn09180_c0: protoporphyrinogen oxidase (anaerobic) | 3 Succinate + Protoporphyrin -> 3 Fumarate + ProtoporphyrinogenIX | cytosol | 1.3.3.4 | - | -
rxn11676_c0: acetyl-phosphate ammonia:thioredoxin disulfide | 2 H + Reduced thioredoxin + Phosphate + Glycine -> Oxidized thioredoxin + H2O + NH3 + Acetylphosphate | cytosol | 1.21.4.2 | - | -
rxn03892_c0: PPTT | Isopentenyldiphosphate + All trans Pentaprenyl diphosphate C25H41O7P2 -> PPi + all-trans-Hexaprenyl_diphosphate | cytosol | 2.5.1.33 | mmp0045 | -
rxn03891_c0: trans-hexaprenyltranstransferase | Isopentenyldiphosphate + all-trans-Hexaprenyl_diphosphate <-> PPi + all-trans-Heptaprenyl_diphosphate | cytosol | 2.5.1.30 | mmp0045 | -
rxn12008_c0: rxn12008 | Isopentenyldiphosphate + all-trans-Heptaprenyl_diphosphate -> PPi + Farnesylfarnesylgeraniol | cytosol | 2.5.1.- | mmp0045 | -
rxn05256_c0: APSPTi | Reduced thioredoxin + APS -> Oxidized thioredoxin + Sulfite + AMP | cytosol | 1.8.4.10 | mmp1681 | -
rxn10598_c0: sulfoethylcysteine synthase | H + NADH + 2-(sulfomethyl)thiazolidine-4-carboxylate <-> NAD + sulfoethylcysteine | cytosol | - | - | -
rxn07741_c0: LL-2,6-diaminoheptanedioate:2-oxoglutarate aminotransferase | H + H2O + L-Glutamate + tetrahydrodipicolinate <-> LL-2_6-Diaminopimelate + 2-oxoglutarate | cytosol | 4.2.1.- | mmp1527 | -

Genes: mmp1277, mmp1067, mmp0282, mmp1698, mmp1295, mmp1489, mmp1060, mmp0326, mmp0946, mmp0575, mmp0397, mmp1592, mmp1255, mmp1011, mmp1026, mmp1474, mmp0697, mmp1510, mmp0263, mmp1614, mmp0584, mmp1496, mmp0414, mmp1616, mmp0402, mmp1397, mmp1516, mmp0594, mmp0956, mmp1286, mmp0970, mmp0654, mmp1171, mmp1635, mmp0958, mmp0651, mmp0650, mmp1244, mmp1245, mmp1246, mmp1247, mmp1248, mmp1249, mmp0070, mmp0508, mmp0509, mmp0510, mmp0511, mmp0512, mmp1526, mmp0323, mmp0401, mmp1504, mmp1502, mmp1505, mmp1507, mmp1503, mmp1506, mmp0566, mmp1687, mmp1316, mmp0003, mmp1315, mmp0439, mmp0919, mmp1211, mmp1631, mmp0045, mmp0356, mmp1293, mmp0497, mmp0276, mmp1681, mmp0825, mmp0821, mmp0822, mmp0823, mmp0824, mmp1697, mmp1692, mmp1693, mmp1694, mmp1695, mmp1696, mmp1053, mmp1054, mmp1155, mmp1154, mmp1296, mmp1527, mmp0979, mmp0980, mmp0981, mmp0982, mmp0983, mmp0984, mmp0985, mmp0138, mmp0139, mmp1297, mmp1298